One subsystem of Gut microbiome atlas model msp_0166, a genome-scale metabolic model of Bifidobacterium longum (metagenomic species pangenome msp_0166): 4 reactions.
The model file names no subsystems; reactions are grouped by the subsystem or pathway that their identifiers have in BiGG, VMH, KEGG or MetaCyc, so a group may be only a fragment of its pathway.

reaction | equation | compartment | EC | gene rule | PMID
5-Dehydro-4-deoxy-D-glucarate tartronate-semialdehyde-lyase | 5-Dehydro-4-deoxy-D-glucarate ⇌ Pyruvate + Tartronate semialdehyde | cytosol | 4.1.2.20 | - | -
rxn02346 | Pyruvate + Tartronate semialdehyde ⇌ 2-Dehydro-3-deoxy-D-glucarate | cytosol | 4.1.2.20 | - | -
D-Glucuronolactone:NAD+ oxidoreductase | 2 H2O + NAD + Glucurone → NADH + 3 H+ + D-Glucarate | cytosol | 1.2.1.3 | - | -
rxn07489 | H2O + L-Galactose 1-phosphate → Phosphate + H+ + L-Galactose | cytosol | 3.1.3.- | - | -

Subsystem: Ascorbate and aldarate metabolism